AGORA2 Salmonella enterica subsp enterica serovar Enteritidis str 639016 6: Glyoxylate and dicarboxylate metabolism
Organism: Salmonella enterica subsp enterica serovar Enteritidis str 639016 6
11 reactions and 22 genes.

reaction | equation | compartment | EC | gene rule | PMID
formamidase | Formamide + H2O → Formate + Ammonium | cytosol | 3.5.1.49 | - | -
Formate Dehydrogenase | Formate + NAD+ → CO2 + NADH | cytosol | 1.2.1.2 | SEEE0166_RS43500 or (SEEE0166_RS0124110 or SEEE0166_RS0124115) or SEEE0166_RS43495 or (SEEE0166_RS33600 or SEEE0166_RS33605) or SEEE0166_RS33615 or SEEE0166_RS33610 or SEEE0166_RS33595 | -
Glyoxylate synthase, reversible | CoA + H+ + L-malate ⇌ Acetyl-CoA + glyoxylate + H2O | cytosol | 2.3.3.9 | 887065.3.1445_44.peg | -
glyoxalate carboligase | 2 glyoxylate + H+ → 2-Hydroxy-3-oxopropanoate + CO2 | cytosol | 4.1.1.47 | SEEE0166_RS45450 | -
hydroxypyruvate isomerase | 3-hydroxypyruvate ⇌ 2-Hydroxy-3-oxopropanoate | cytosol | 5.3.1.22 | SEEE0166_RS45455 or SEEE0166_RS35520 | -
tartronate semialdehyde reductase irreversible | 2-Hydroxy-3-oxopropanoate + H+ + NADH → D-glycerate + NAD+ | cytosol | - | SEEE0166_RS24870 or SEEE0166_RS45460 | -
tartronate semialdehyde reductase, NADP | 2-Hydroxy-3-oxopropanoate + H+ + NADPH ⇌ D-glycerate + NADP+ | cytosol | 1.1.1.60 | SEEE0166_RS45460 or SEEE0166_RS24870 | -
Glyoxylate Oxidase | glyoxylate + H2O + NAD+ → 2 H+ + NADH + oxalate(2-) | cytosol | - | SEEE0166_RS36615 | -
lacaldehyde reductase (S-propane-1,2-diol forming) | H+ + (S)-lactaldehyde + NADH ⇌ (S)-propane-1,2-diol + NAD+ | cytosol | 1.1.1.77 | SEEE0166_RS35830 | -
Phosphoglycolate Phosphatase | 2-phosphonatoglycolate(3-) + H2O → glycolate + phosphate | cytosol | 3.1.3.18 | SEEE0166_RS28760 | -
L(+)-tartrate dehydratase | L-tartrate → H2O + Oxaloacetate | cytosol | 4.2.1.32 | SEEE0166_RS43355 or (SEEE0166_RS47270 or SEEE0166_RS43350 or SEEE0166_RS44060) | -